Porphyrin and chlorophyll metabolism in Lactobacillus sp. HMSC068B07
Subsystem of Lactobacillus sp. HMSC068B07 (Tjmoutinho/Lactobacillus), a genome-scale metabolic model of Lactobacillus sp. HMSC068B07. It holds 14 reactions and 3 genes.
The model file names no subsystems; reactions are grouped by the subsystem or pathway that their identifiers have in BiGG, VMH, KEGG or MetaCyc, so a group may be only a fragment of its pathway.

- ATP + L-Glutamate + tRNA-Glu => PPi + AMP + H+ + L-Glutamyl-tRNA-Glu in the cytosol. L-Glutamate:tRNA(Glu) ligase (AMP-forming) (EC 6.1.1.17, 6.1.1.24), encoded by 1715120_._3_._peg_._1179.
- O2 + 2 H+ + CoproporphyrinogenIII <=> 2 H2O + 2 CO2 + ProtoporphyrinogenIX in the cytosol. Coproporphyrinogen:oxygen oxidoreductase(decarboxylating) (EC 1.3.3.3), encoded by 1715120_._3_._peg_._2450.
- Protoporphyrin + Fe2+ <=> Heme + 2 H+ in the cytosol. protoheme ferro-lyase (protoporphyrin-forming) (EC 4.99.1.1), encoded by 1715120_._3_._peg_._227.
- 4 CO2 + CoproporphyrinogenIII => 4 H+ + UroporphyrinogenIII in the cytosol. Uroporphyrinogen-III carboxy-lyase (EC 4.1.1.37), no gene assigned.
- 2 S-Adenosyl-L-methionine + UroporphyrinogenIII => 2 S-Adenosyl-homocysteine + H+ + Precorrin 2 in the cytosol. S-Adenosyl-L-methionine:uroporphyrin-III C-methyltransferase (EC 2.1.1.107), no gene assigned.
- NAD + Precorrin 2 => NADH + 2 H+ + Sirohydrochlorin in the cytosol. S-Adenosyl-L-methionine:uroporphyrin-III C-methyltransferase (EC 1.3.1.76), no gene assigned.
- Sirohydrochlorin + Fe2+ => 2 H+ + Siroheme in the cytosol. S-Adenosyl-L-methionine:uroporphyrin-III C-methyltransferase (EC 4.99.1.4), no gene assigned.
- Nicotinate ribonucleotide + Dimethylbenzimidazole => H+ + Niacin + alpha-Ribazole 5'-phosphate in the cytosol. Nicotinate-nucleotide:dimethylbenzimidazole phospho-D-ribosyltransferase (EC 2.4.2.21), no gene assigned.
- H2O + alpha-Ribazole 5'-phosphate => Phosphate + alpha-Ribazole in the cytosol. alpha-ribazole 5-phosphate phosphatase (EC 3.1.3.73), no gene assigned.
- alpha-Ribazole + Adenosylcobinamide-GDP => H+ + GMP + Calomide in the cytosol. Adenosylcobalamin 5'-phosphate synthase (EC 2.7.8.26), no gene assigned.
- ATP + H+ + Cobinamide => Triphosphate + Adenosyl cobinamide in the cytosol. ATP:cobinamide Cobeta-adenosyltransferase (EC 2.5.1.17), no gene assigned.
- GTP + Adenosyl cobinamide => GDP + H+ + Adenosyl cobinamide phosphate in the cytosol. rxn04413 (EC 2.7.1.156), no gene assigned.
- GTP + Adenosyl cobinamide phosphate => PPi + H+ + Adenosylcobinamide-GDP in the cytosol. Adenosyl cobinamide phosphate guanyltransferase (EC 2.7.7.62), no gene assigned.
- 6 H2O + 2 Protoporphyrin => 3 O2 + 2 ProtoporphyrinogenIX in the cytosol. Protoporphyrinogen-IX:oxygen oxidoreductase (EC 1.3.3.4), no gene assigned.